Metabolic pathways - Pseudonocardia alni (part 2 of 3)
KEGG pathway palq01100
Organism: Pseudonocardia alni (Prokaryotes > Bacteria > Actinomycetota > Pseudonocardia)
Derived from the reference map by orthology, which does not show that the pathway is active here.
Only part of this genome's gene assignments is listed here.

Catechol ortho-cleavage, catechol => 3-oxoadipate (module M00568, partly present):
1. Catechol <=> cis,cis-Muconate. Catechol + Oxygen <=> cis,cis-Muconate (R00817, EC 1.13.11.1). Catalysed by catechol 1,2-dioxygenase: PaSha_18700.
2. cis,cis-Muconate <=> (S)-5-Oxo-2,5-dihydrofuran-2-acetate. Reaction R06989.
3. (S)-5-Oxo-2,5-dihydrofuran-2-acetate <=> 2-Oxo-2,3-dihydrofuran-5-acetate (R06990, EC 5.3.3.4). Catalysed by muconolactone D-isomerase: PaSha_01110, catC (PaSha_18695).
4. 2-Oxo-2,3-dihydrofuran-5-acetate <=> 3-Oxoadipate. 2-Oxo-2,3-dihydrofuran-5-acetate + H2O <=> 3-Oxoadipate (R02991, EC 3.1.1.24). Catalysed by 3-oxoadipate enol-lactonase: pcaD (PaSha_09480), pcaD (PaSha_18710); 3-oxoadipate enol-lactonase / 4-carboxymuconolactone decarboxylase: pcaD (PaSha_17990).

Proline metabolism (module M00972, partly present):
1. L-Ornithine <=> L-Glutamate 5-semialdehyde. L-Ornithine + 2-Oxoglutarate <=> L-Glutamate 5-semialdehyde + L-Glutamate (R00667, EC 2.6.1.13). Catalysed by ornithine--oxo-acid transaminase: rocD (PaSha_13880).
2. L-Glutamate 5-semialdehyde <=> (S)-1-Pyrroline-5-carboxylate. L-Glutamate 5-semialdehyde <=> (S)-1-Pyrroline-5-carboxylate + H2O (R03314). Non-enzymatic.
3. (S)-1-Pyrroline-5-carboxylate <=> L-Proline. L-Proline + NAD+ <=> (S)-1-Pyrroline-5-carboxylate + NADH + H+ (R01248, EC 1.5.1.2). Catalysed by pyrroline-5-carboxylate reductase: proC (PaSha_14230). Alternatively: L-Proline + NADP+ <=> (S)-1-Pyrroline-5-carboxylate + NADPH + H+ (R01251, EC 1.5.1.2). Catalysed by pyrroline-5-carboxylate reductase: proC.
4. L-Proline <=> (S)-1-Pyrroline-5-carboxylate. Reaction R01253.

Pantothenate biosynthesis, 2-oxoisovalerate/spermine => pantothenate (module M00913, partly present):
1. 3-Methyl-2-oxobutanoic acid <=> 2-Dehydropantoate. 5,10-Methylenetetrahydrofolate + 3-Methyl-2-oxobutanoic acid + H2O <=> Tetrahydrofolate + 2-Dehydropantoate (R01226, EC 2.1.2.11). Catalysed by 3-methyl-2-oxobutanoate hydroxymethyltransferase: panB (PaSha_20605).
2. 2-Dehydropantoate <=> (R)-Pantoate. Reaction R02472.
3. New starting compound: Spermine <=> 3-Aminopropanal. Reaction R09076.
4. 3-Aminopropanal <=> beta-Alanine. 3-Aminopropanal + NAD+ + H2O <=> beta-Alanine + NADH + H+ (R00904, EC 1.2.1.3). Catalysed by aldehyde dehydrogenase (NAD+): PaSha_14865.
5. (R)-Pantoate + beta-Alanine <=> Pantothenate. ATP + (R)-Pantoate + beta-Alanine <=> AMP + Diphosphate + Pantothenate (R02473, EC 6.3.2.1). Catalysed by pantoate--beta-alanine ligase: PaSha_12405.

Serine biosynthesis, glycerate-3P => serine (module M00020, partly present):
1. 3-Phospho-D-glycerate <=> 3-Phosphonooxypyruvate. 3-Phospho-D-glycerate + NAD+ <=> 3-Phosphonooxypyruvate + NADH + H+ (R01513, EC 1.1.1.95). Catalysed by D-3-phosphoglycerate dehydrogenase / 2-oxoglutarate reductase: PaSha_17110.
2. 3-Phosphonooxypyruvate <=> O-Phospho-L-serine. Reaction R04173.
3. O-Phospho-L-serine <=> L-Serine. O-Phospho-L-serine + H2O <=> L-Serine + Orthophosphate (R00582, EC 3.1.3.3). Catalysed by phosphoserine phosphatase: serB (PaSha_05110).

Phenylalanine biosynthesis, chorismate => phenylpyruvate => phenylalanine (module M00024, partly present):
1. Chorismate <=> Prephenate (R01715, EC 5.4.99.5). Catalysed by chorismate mutase: aroH (PaSha_25610).
2. Prephenate <=> Phenylpyruvate. Prephenate <=> Phenylpyruvate + H2O + CO2 (R01373, EC 4.2.1.51). Catalysed by prephenate dehydratase: pheA (PaSha_10245).
3. Phenylpyruvate <=> L-Phenylalanine. Reaction R00694.

Glycogen degradation, glycogen => glucose-6P (module M00855, partly present):
1. Starch <=> D-Glucose 1-phosphate. Starch + Orthophosphate <=> Amylose + D-Glucose 1-phosphate (R02111, EC 2.4.1.1). Catalysed by glycogen phosphorylase: glgP (PaSha_16790); 4-alpha-glucanotransferase: malQ (PaSha_08185).
2. D-Glucose 1-phosphate <=> D-Glucose 6-phosphate (R08639, EC 5.4.2.2). Catalysed by phosphoglucomutase: PaSha_24340.

Further reactions:
- 3-Oxopalmitoyl-CoA <=> Tetradecanoyl-CoA + Acetyl-CoA. Tetradecanoyl-CoA + Acetyl-CoA <=> CoA + 3-Oxopalmitoyl-CoA (R03991, EC 2.3.1.16). Catalysed by acetyl-CoA acyltransferase: PaSha_21595, PaSha_28890.
- 3-Oxotetradecanoyl-CoA <=> Lauroyl-CoA + Acetyl-CoA. Lauroyl-CoA + Acetyl-CoA <=> CoA + 3-Oxotetradecanoyl-CoA (R03858, EC 2.3.1.16). Catalysed by acetyl-CoA acyltransferase: PaSha_21595, PaSha_28890.
- 3-Oxododecanoyl-CoA <=> Decanoyl-CoA + Acetyl-CoA. Decanoyl-CoA + Acetyl-CoA <=> CoA + 3-Oxododecanoyl-CoA (R04742, EC 2.3.1.16). Catalysed by acetyl-CoA acyltransferase: PaSha_21595, PaSha_28890.
- 3-Oxodecanoyl-CoA <=> Octanoyl-CoA + Acetyl-CoA. Octanoyl-CoA + Acetyl-CoA <=> CoA + 3-Oxodecanoyl-CoA (R03778, EC 2.3.1.16). Catalysed by acetyl-CoA acyltransferase: PaSha_21595, PaSha_28890.
- 3-Oxooctanoyl-CoA <=> Hexanoyl-CoA + Acetyl-CoA. Hexanoyl-CoA + Acetyl-CoA <=> CoA + 3-Oxooctanoyl-CoA (R04747, EC 2.3.1.16). Catalysed by acetyl-CoA acyltransferase: PaSha_21595, PaSha_28890.
- 3-Oxohexanoyl-CoA <=> Butanoyl-CoA + Acetyl-CoA. Acetyl-CoA + Butanoyl-CoA <=> CoA + 3-Oxohexanoyl-CoA (R01177, EC 2.3.1.16, 2.3.1.9). Catalysed by acetyl-CoA C-acetyltransferase: PaSha_16705; acetyl-CoA acyltransferase: PaSha_21595, PaSha_28890.
- Acetoacetyl-CoA <=> Acetyl-CoA. 2 Acetyl-CoA <=> CoA + Acetoacetyl-CoA (R00238, EC 2.3.1.16, 2.3.1.9). Catalysed by acetyl-CoA C-acetyltransferase: PaSha_16705; acetyl-CoA acyltransferase: PaSha_21595, PaSha_28890.
- (25R)-3alpha,7alpha,12alpha-Trihydroxy-5beta-cholestan-26-oyl-CoA <=> (25S)-3alpha,7alpha,12alpha-Trihydroxy-5beta-cholestan-26-oyl-CoA (R08734, EC 5.1.99.4). Catalysed by alpha-methylacyl-CoA racemase: PaSha_14815.
- (25R)-3alpha,7alpha-Dihydroxy-5beta-cholestanoyl-CoA <=> (25S)-3alpha,7alpha-Dihydroxy-5beta-cholestanoyl-CoA (R08739, EC 5.1.99.4). Catalysed by alpha-methylacyl-CoA racemase: PaSha_14815.
- Acetyl-CoA <=> Malonyl-CoA. ATP + Acetyl-CoA + HCO3- <=> ADP + Orthophosphate + Malonyl-CoA (R00742, EC 6.4.1.2). Catalysed by acetyl-CoA carboxylase biotin carboxyl carrier protein: PaSha_27645.
- Malonyl-CoA <=> 3,5,7,9,11,13,15-Heptaoxo-hexadecanoyl-[acp]. 8 Malonyl-CoA + Acyl-carrier protein <=> 3,5,7,9,11,13,15-Heptaoxo-hexadecanoyl-[acp] + 8 CO2 + 8 CoA (R09258, EC 2.3.1.-). Catalysed by minimal PKS acyl carrier protein: PaSha_27270.
- 3,5,7,9,11,13,15-Heptaoxo-hexadecanoyl-[acp] <=> 7,9,12-Octaketide intermediate 1 (R09259). Catalysed by minimal PKS acyl carrier protein: PaSha_27270.
- Malonamoyl-[acyl-carrier protein] + Malonyl-CoA <=> 18-Carbamoyl-3,5,7,9,11,13,15,17-octaoxooctadecanoyl-[acp]. Malonamoyl-[acyl-carrier protein] + 8 Malonyl-CoA <=> 18-Carbamoyl-3,5,7,9,11,13,15,17-octaoxooctadecanoyl-[acp] + 8 CO2 + 8 CoA (R11516, EC 2.3.1.260). Catalysed by minimal PKS acyl carrier protein: PaSha_27270.
- Malonyl-CoA <=> 3,5,7,9,11,13,15,17,19-Nonaoxo-eicosanoyl-[acp]. 10 Malonyl-CoA + Acyl-carrier protein <=> 3,5,7,9,11,13,15,17,19-Nonaoxo-eicosanoyl-[acp] + 10 CO2 + 10 CoA (R06643, EC 2.3.1.235, 2.3.1.-). Catalysed by minimal PKS acyl carrier protein: PaSha_27270.
- Long-chain trans-2-enoyl-[acyl-carrier protein] => Long-chain acyl-[acyl-carrier protein]. Long-chain acyl-[acyl-carrier protein] + NAD+ <=> Long-chain trans-2-enoyl-[acyl-carrier protein] + NADH + H+ (R13261, EC 1.3.1.118). Catalysed by meromycolic acid enoyl-[acyl-carrier protein] reductase: fabI (PaSha_23065).
- Very-long-chain trans-2-enoyl-[acyl-carrier protein] => Very-long-chain acyl-[acyl-carrier protein]. Very-long-chain acyl-[acyl-carrier protein] + NAD+ <=> Very-long-chain trans-2-enoyl-[acyl-carrier protein] + NADH + H+ (R13265, EC 1.3.1.118). Catalysed by meromycolic acid enoyl-[acyl-carrier protein] reductase: fabI.
- Ultra-long-chain mono-unsaturated trans-2-enoyl-[acyl-carrier protein] <=> Ultra-long-chain mono-unsaturated acyl-[acyl-carrier protein]. Ultra-long-chain mono-unsaturated acyl-[acyl-carrier protein] + NAD+ <=> Ultra-long-chain mono-unsaturated trans-2-enoyl-[acyl-carrier protein] + NADH + H+ (R13269, EC 1.3.1.118). Catalysed by meromycolic acid enoyl-[acyl-carrier protein] reductase: fabI.
- Ultra-long-chain di-unsaturated trans-2-enoyl-[acyl-carrier protein] <=> Ultra-long-chain di-unsaturated acyl-[acyl-carrier protein]. Ultra-long-chain di-unsaturated acyl-[acyl-carrier protein] + NAD+ <=> Ultra-long-chain di-unsaturated trans-2-enoyl-[acyl-carrier protein] + NADH + H+ (R13273, EC 1.3.1.118). Catalysed by meromycolic acid enoyl-[acyl-carrier protein] reductase: fabI.
- 3-Oxo-OPC8-CoA <=> OPC6-CoA. OPC6-CoA + Acetyl-CoA <=> CoA + 3-Oxo-OPC8-CoA (R07891, EC 2.3.1.16). Catalysed by acetyl-CoA acyltransferase: PaSha_21595, PaSha_28890.
- 3-Oxo-OPC6-CoA <=> OPC4-CoA. OPC4-CoA + Acetyl-CoA <=> CoA + 3-Oxo-OPC6-CoA (R07895, EC 2.3.1.16). Catalysed by acetyl-CoA acyltransferase: PaSha_21595, PaSha_28890.
- 3-Oxo-OPC4-CoA <=> (+)-7-Isojasmonic acid CoA. (+)-7-Isojasmonic acid CoA + Acetyl-CoA <=> CoA + 3-Oxo-OPC4-CoA (R07899, EC 2.3.1.16). Catalysed by acetyl-CoA acyltransferase: PaSha_21595, PaSha_28890.
- Phosphoenolpyruvate <=> Oxaloacetate. Orthophosphate + Oxaloacetate <=> H2O + Phosphoenolpyruvate + CO2 (R00345, EC 4.1.1.31). Catalysed by phosphoenolpyruvate carboxylase: ppc (PaSha_12175).
- Acetoacetyl-CoA <=> (R)-3-Hydroxybutanoyl-CoA. (R)-3-Hydroxybutanoyl-CoA + NADP+ <=> Acetoacetyl-CoA + NADPH + H+ (R01977, EC 1.1.1.36). Catalysed by acetoacetyl-CoA reductase: PaSha_04660.
- 2-Oxoglutarate <=> L-Glutamate. L-Glutamate + NADP+ + H2O <=> 2-Oxoglutarate + Ammonia + NADPH + H+ (R00248, EC 1.4.1.13, 1.4.1.4). Catalysed by glutamate dehydrogenase (NADP+): gdhA (PaSha_18360); glutamate synthase (NADPH) large chain: gltB (PaSha_02605); glutamate synthase (NADPH) small chain: PaSha_02610.
- GTP <=> Formamidopyrimidine nucleoside triphosphate. GTP + H2O <=> Formamidopyrimidine nucleoside triphosphate (R00428, EC 3.5.4.16). Catalysed by GTP cyclohydrolase IA: folE (PaSha_12370).
- Formamidopyrimidine nucleoside triphosphate <=> 2,5-Diaminopyrimidine nucleoside triphosphate. Formamidopyrimidine nucleoside triphosphate + H2O <=> 2,5-Diaminopyrimidine nucleoside triphosphate + Formate (R05046, EC 3.5.4.16). Catalysed by GTP cyclohydrolase IA: folE.
- 2,5-Diaminopyrimidine nucleoside triphosphate <=> 2,5-Diamino-6-(5'-triphosphoryl-3',4'-trihydroxy-2'-oxopentyl)-amino-4-oxopyrimidine (R05048, EC 3.5.4.16). Catalysed by GTP cyclohydrolase IA: folE.
- 2,5-Diamino-6-(5'-triphosphoryl-3',4'-trihydroxy-2'-oxopentyl)-amino-4-oxopyrimidine <=> 7,8-Dihydroneopterin 3'-triphosphate. 7,8-Dihydroneopterin 3'-triphosphate + H2O <=> 2,5-Diamino-6-(5'-triphosphoryl-3',4'-trihydroxy-2'-oxopentyl)-amino-4-oxopyrimidine (R04639, EC 3.5.4.16). Catalysed by GTP cyclohydrolase IA: folE.
- 7,8-Dihydroneopterin <=> 6-(Hydroxymethyl)-7,8-dihydropterin. 7,8-Dihydroneopterin <=> Glycolaldehyde + 6-(Hydroxymethyl)-7,8-dihydropterin (R03504, EC 4.1.2.25). Catalysed by 7,8-dihydroneopterin aldolase/epimerase/oxygenase: folB (PaSha_12380).
- 6-(Hydroxymethyl)-7,8-dihydropterin <=> 6-Hydroxymethyl-7,8-dihydropterin diphosphate. ATP + 6-(Hydroxymethyl)-7,8-dihydropterin <=> AMP + 6-Hydroxymethyl-7,8-dihydropterin diphosphate (R03503, EC 2.7.6.3). Catalysed by 2-amino-4-hydroxy-6-hydroxymethyldihydropteridine diphosphokinase: folK (PaSha_12385).
- 6-(Hydroxymethyl)-7,8-dihydropterin <=> Dihydropteroate. 6-(Hydroxymethyl)-7,8-dihydropterin + 4-Aminobenzoate <=> Dihydropteroate + H2O (R03066, EC 2.5.1.15). Catalysed by dihydropteroate synthase: folP (PaSha_12375).
- 6-Hydroxymethyl-7,8-dihydropterin diphosphate <=> Dihydropteroate. 6-Hydroxymethyl-7,8-dihydropterin diphosphate + 4-Aminobenzoate <=> Diphosphate + Dihydropteroate (R03067, EC 2.5.1.15). Catalysed by dihydropteroate synthase: folP.
- S-Adenosylmethioninamine <=> 5'-Methylthioadenosine. S-Adenosylmethioninamine + Putrescine <=> 5'-Methylthioadenosine + Spermidine (R01920, EC 2.5.1.16). Catalysed by spermidine synthase: speD (PaSha_23260).
- Cobalt-precorrin 4 <=> Cobalt-precorrin 5A. Cobalt-precorrin 4 + S-Adenosyl-L-methionine <=> Cobalt-precorrin 5A + S-Adenosyl-L-homocysteine (R05810, EC 2.1.1.271). Catalysed by precorrin-4/cobalt-precorrin-4 C11-methyltransferase: cobM (PaSha_24490).
- Cobalt-dihydro-precorrin 6 <=> Cobalt-precorrin 7. Cobalt-dihydro-precorrin 6 + S-Adenosyl-L-methionine <=> Cobalt-precorrin 7 + S-Adenosyl-L-homocysteine + CO2 (R07774, EC 2.1.1.196). Catalysed by precorrin-6B C5,15-methyltransferase / cobalt-precorrin-6B C5,C15-methyltransferase: cbiE (PaSha_24495).
- Cobalt-precorrin 7 <=> Cobalt-precorrin 8. Cobalt-precorrin 7 + S-Adenosyl-L-methionine <=> Cobalt-precorrin 8 + S-Adenosyl-L-homocysteine (R07775, EC 2.1.1.289). Catalysed by precorrin-6B C5,15-methyltransferase / cobalt-precorrin-6B C5,C15-methyltransferase: cbiE.
- 15-cis-Phytoene <=> all-trans-Phytofluene. 15-cis-Phytoene + Acceptor <=> all-trans-Phytofluene + Reduced acceptor (R09692, EC 1.3.99.28, 1.3.99.29, 1.3.99.31). Catalysed by phytoene desaturase: crtI (PaSha_20015).
- all-trans-Phytofluene <=> all-trans-zeta-Carotene. all-trans-Phytofluene + Acceptor <=> all-trans-zeta-Carotene + Reduced acceptor (R04787, EC 1.3.99.28, 1.3.99.29, 1.3.99.31). Catalysed by phytoene desaturase: crtI.
- all-trans-zeta-Carotene <=> all-trans-Neurosporene. all-trans-zeta-Carotene + Reduced acceptor + Oxygen <=> all-trans-Neurosporene + 2 H2O + Acceptor (R04798, EC 1.3.99.26, 1.3.99.28, 1.3.99.31). Catalysed by phytoene desaturase: crtI.
- all-trans-Neurosporene <=> Lycopene. all-trans-Neurosporene + Reduced acceptor + Oxygen <=> Lycopene + Acceptor + 2 H2O (R04800, EC 1.3.99.26, 1.3.99.31). Catalysed by phytoene desaturase: crtI.
- Isopentenyl diphosphate <=> Dimethylallyl diphosphate (R01123, EC 5.3.3.2). Catalysed by isopentenyl-diphosphate Delta-isomerase: idi (PaSha_04020).
- (S)-2-Hydroxyglutarate <=> 2-Oxoglutarate. (S)-2-Hydroxyglutarate + Quinone <=> 2-Oxoglutarate + Hydroquinone (R12217, EC 1.1.5.13). Catalysed by (S)-2-hydroxyglutarate dehydrogenase: lhgO (PaSha_01995).
- Glutaryl-CoA <=> Crotonoyl-CoA. Glutaryl-CoA + Electron-transferring flavoprotein <=> Crotonoyl-CoA + Reduced electron-transferring flavoprotein + CO2 (R02488, EC 1.3.8.6). Catalysed by glutaryl-CoA dehydrogenase: PaSha_16215.
- Chorismate <=> Isochorismate (R01717, EC 5.4.4.2). Catalysed by menaquinone-specific isochorismate synthase: PaSha_14450.
- Precorrin 4 <=> Precorrin 5. S-Adenosyl-L-methionine + Precorrin 4 <=> S-Adenosyl-L-homocysteine + Precorrin 5 (R05181, EC 2.1.1.133). Catalysed by precorrin-4/cobalt-precorrin-4 C11-methyltransferase: cobM.
- Precorrin 6Y <=> Precorrin 8X. 2 S-Adenosyl-L-methionine + Precorrin 6Y <=> 2 S-Adenosyl-L-homocysteine + Precorrin 8X + CO2 (R05149, EC 2.1.1.132). Catalysed by precorrin-6B C5,15-methyltransferase / cobalt-precorrin-6B C5,C15-methyltransferase: cbiE.
- Phosphoribosyl-AMP <=> 5-(5-Phospho-D-ribosylaminoformimino)-1-(5-phosphoribosyl)-imidazole-4-carboxamide. Phosphoribosyl-AMP + H2O <=> 5-(5-Phospho-D-ribosylaminoformimino)-1-(5-phosphoribosyl)-imidazole-4-carboxamide (R04037, EC 3.5.4.19). Catalysed by phosphoribosyl-AMP cyclohydrolase: hisI (PaSha_00430).
- N-(5'-Phospho-D-1'-ribulosylformimino)-5-amino-1-(5''-phospho-D-ribosyl)-4-imidazolecarboxamide <=> D-erythro-1-(Imidazol-4-yl)glycerol 3-phosphate. N-(5'-Phospho-D-1'-ribulosylformimino)-5-amino-1-(5''-phospho-D-ribosyl)-4-imidazolecarboxamide + L-Glutamine <=> D-erythro-1-(Imidazol-4-yl)glycerol 3-phosphate + 1-(5'-Phosphoribosyl)-5-amino-4-imidazolecarboxamide + L-Glutamate (R04558, EC 4.3.2.10). Catalysed by imidazole glycerol-phosphate synthase subunit HisF: hisF (PaSha_00435); imidazole glycerol-phosphate synthase subunit HisH: hisH (PaSha_00460).
- L-Histidinol <=> L-Histidinal. L-Histidinol + NAD+ <=> L-Histidinal + NADH + H+ (R03012, EC 1.1.1.23). Catalysed by histidinol dehydrogenase: hisD (PaSha_00515).
- L-Histidinal <=> L-Histidine. L-Histidinal + H2O + NAD+ <=> L-Histidine + NADH + H+ (R01163, EC 1.1.1.23). Catalysed by histidinol dehydrogenase: hisD.
- Glycine <=> L-Serine. 5,10-Methylenetetrahydrofolate + Glycine + H2O <=> Tetrahydrofolate + L-Serine (R00945, EC 2.1.2.1). Catalysed by glycine hydroxymethyltransferase: PaSha_05050, PaSha_16535.
- Uroporphyrinogen III <=> Coproporphyrinogen III. Uroporphyrinogen III <=> Coproporphyrinogen III + 4 CO2 (R03197, EC 4.1.1.37). Catalysed by uroporphyrinogen decarboxylase: hemE (PaSha_00210).
- Glycolate + Oxygen <=> Glyoxylate + Hydrogen peroxide (R00475, EC 1.1.3.15). Catalysed by glycolate dehydrogenase FAD-linked subunit: PaSha_03700.
- 2,5-Diamino-6-(5-phospho-D-ribosylamino)pyrimidin-4(3H)-one <=> 5-Amino-6-(5'-phosphoribosylamino)uracil. 2,5-Diamino-6-(5-phospho-D-ribosylamino)pyrimidin-4(3H)-one + H2O <=> 5-Amino-6-(5'-phosphoribosylamino)uracil + Ammonia (R03459, EC 3.5.4.26). Catalysed by diaminohydroxyphosphoribosylaminopyrimidine deaminase / 5-amino-6-(5-phosphoribosylamino)uracil reductase: ribD (PaSha_22585).
- 5-Amino-6-(5'-phosphoribosylamino)uracil <=> 5-Amino-6-(5'-phospho-D-ribitylamino)uracil. 5-Amino-6-(5'-phospho-D-ribitylamino)uracil + NADP+ <=> 5-Amino-6-(5'-phosphoribosylamino)uracil + NADPH + H+ (R03458, EC 1.1.1.193). Catalysed by diaminohydroxyphosphoribosylaminopyrimidine deaminase / 5-amino-6-(5-phosphoribosylamino)uracil reductase: ribD.
- Aminoimidazole ribotide <=> 4-Amino-2-methyl-5-(phosphooxymethyl)pyrimidine. Aminoimidazole ribotide + S-Adenosyl-L-methionine <=> 4-Amino-2-methyl-5-(phosphooxymethyl)pyrimidine + 5'-Deoxyadenosine + L-Methionine + Formate + CO (R03472, EC 4.1.99.17). Catalysed by phosphomethylpyrimidine synthase: thiC (PaSha_13400).
- L-Aspartate 4-semialdehyde <=> L-Homoserine. L-Homoserine + NAD+ <=> L-Aspartate 4-semialdehyde + NADH + H+ (R01773, EC 1.1.1.3). Catalysed by homoserine dehydrogenase: PaSha_16495.
- L-Aspartate 4-semialdehyde <=> L-Homoserine. L-Homoserine + NADP+ <=> L-Aspartate 4-semialdehyde + NADPH + H+ (R01775, EC 1.1.1.3). Catalysed by homoserine dehydrogenase: PaSha_16495.
- L-Homoserine <=> O-Phospho-L-homoserine. ATP + L-Homoserine <=> ADP + O-Phospho-L-homoserine (R01771, EC 2.7.1.39). Catalysed by homoserine kinase: PaSha_16505.
- L-Homocysteine <=> L-Methionine. 5-Methyltetrahydrofolate + L-Homocysteine <=> Tetrahydrofolate + L-Methionine (R00946, EC 2.1.1.13). Catalysed by 5-methyltetrahydrofolate--homocysteine methyltransferase: metH (PaSha_23360).
- L-Homocysteine <=> L-Methionine. 5-Methyltetrahydropteroyltri-L-glutamate + L-Homocysteine <=> Tetrahydropteroyltri-L-glutamate + L-Methionine (R04405, EC 2.1.1.14). Catalysed by 5-methyltetrahydropteroyltriglutamate--homocysteine methyltransferase: metE (PaSha_13475).
- Dimethylbenzimidazole <=> N1-(5-Phospho-alpha-D-ribosyl)-5,6-dimethylbenzimidazole. Nicotinate D-ribonucleotide + Dimethylbenzimidazole <=> Nicotinate + N1-(5-Phospho-alpha-D-ribosyl)-5,6-dimethylbenzimidazole + H+ (R04148, EC 2.4.2.21). Catalysed by nicotinate-nucleotide--dimethylbenzimidazole phosphoribosyltransferase: cobT (PaSha_24500).
- N1-(5-Phospho-alpha-D-ribosyl)-5,6-dimethylbenzimidazole <=> alpha-Ribazole. N1-(5-Phospho-alpha-D-ribosyl)-5,6-dimethylbenzimidazole + H2O <=> alpha-Ribazole + Orthophosphate (R04594, EC 3.1.3.73). Catalysed by ribonuclease H / adenosylcobalamin/alpha-ribazole phosphatase: PaSha_26680.
- Adenosine-GDP-cobinamide + alpha-Ribazole <=> Cobamide coenzyme. Cobamide coenzyme + GMP <=> Adenosine-GDP-cobinamide + alpha-Ribazole (R05223, EC 2.7.8.26). Catalysed by adenosylcobinamide-GDP ribazoletransferase: PaSha_20840.
- Phenylacetic acid <=> Phenylacetyl-CoA. ATP + Phenylacetic acid + CoA <=> AMP + Diphosphate + Phenylacetyl-CoA (R02539, EC 6.2.1.30). Catalysed by phenylacetate-CoA ligase: paaF (PaSha_18265).
- Phenylacetyl-CoA <=> 2-(1,2-Epoxy-1,2-dihydrophenyl)acetyl-CoA. Phenylacetyl-CoA + Oxygen + NADPH + H+ <=> 2-(1,2-Epoxy-1,2-dihydrophenyl)acetyl-CoA + H2O + NADP+ (R09838, EC 1.14.13.149). Catalysed by ring-1,2-phenylacetyl-CoA epoxidase subunit PaaA: paaA (PaSha_18235); ring-1,2-phenylacetyl-CoA epoxidase subunit PaaB: paaB (PaSha_18230); ring-1,2-phenylacetyl-CoA epoxidase subunit PaaC: paaC (PaSha_18225); ring-1,2-phenylacetyl-CoA epoxidase subunit PaaD: paaJ (PaSha_18220); ring-1,2-phenylacetyl-CoA epoxidase subunit PaaE: paaK (PaSha_18215).
- 3-Oxoadipyl-CoA <=> Succinyl-CoA. Succinyl-CoA + Acetyl-CoA <=> CoA + 3-Oxoadipyl-CoA (R00829, EC 2.3.1.16). Catalysed by acetyl-CoA acyltransferase: PaSha_21595, PaSha_28890.
- Glycine <=> Iminoglycine. Glycine + Oxygen <=> Iminoglycine + Hydrogen peroxide (R07463, EC 1.4.3.19). Catalysed by glycine oxidase: thiO (PaSha_13185).
- 4-Methyl-2-oxopentanoate + Thiamin diphosphate <=> 3-Methyl-1-hydroxybutyl-ThPP + CO2 (R07601, EC 1.2.4.4). Catalysed by 2-oxoisovalerate dehydrogenase E1 component subunit alpha: PaSha_18275.
- 3-Methyl-1-hydroxybutyl-ThPP + Enzyme N6-(lipoyl)lysine <=> [Dihydrolipoyllysine-residue (2-methylpropanoyl)transferase] S-(3-methylbutanoyl)dihydrolipoyllysine + Thiamin diphosphate (R07602, EC 1.2.4.4). Catalysed by 2-oxoisovalerate dehydrogenase E1 component subunit alpha: PaSha_18275.
- [Dihydrolipoyllysine-residue (2-methylpropanoyl)transferase] S-(3-methylbutanoyl)dihydrolipoyllysine <=> 3-Methylbutanoyl-CoA + Enzyme N6-(dihydrolipoyl)lysine. 3-Methylbutanoyl-CoA + Enzyme N6-(dihydrolipoyl)lysine <=> CoA + [Dihydrolipoyllysine-residue (2-methylpropanoyl)transferase] S-(3-methylbutanoyl)dihydrolipoyllysine (R04097, EC 2.3.1.168). Catalysed by 2-oxoisovalerate dehydrogenase E2 component (dihydrolipoyl transacylase): PaSha_11135.
- 2-C-Methyl-D-erythritol 2,4-cyclodiphosphate <=> 1-Hydroxy-2-methyl-2-butenyl 4-diphosphate. 2-C-Methyl-D-erythritol 2,4-cyclodiphosphate + 2 Reduced ferredoxin <=> 1-Hydroxy-2-methyl-2-butenyl 4-diphosphate + H2O + 2 Oxidized ferredoxin (R08689, EC 1.17.7.1). Catalysed by (E)-4-hydroxy-3-methylbut-2-enyl-diphosphate synthase: ispG (PaSha_03180).
- 2-C-Methyl-D-erythritol 2,4-cyclodiphosphate <=> 1-Hydroxy-2-methyl-2-butenyl 4-diphosphate. 1-Hydroxy-2-methyl-2-butenyl 4-diphosphate + H2O + Oxidized flavodoxin <=> 2-C-Methyl-D-erythritol 2,4-cyclodiphosphate + Reduced flavodoxin (R10859, EC 1.17.7.3). Catalysed by (E)-4-hydroxy-3-methylbut-2-enyl-diphosphate synthase: ispG.
- L-Glutamate <=> N-Acetyl-L-glutamate. Acetyl-CoA + L-Glutamate <=> CoA + N-Acetyl-L-glutamate (R00259, EC 2.3.1.1). Catalysed by N-acetylglutamate synthase: PaSha_06140.
- N-Acetyl-L-glutamate <=> N-Acetyl-L-glutamate 5-phosphate. ATP + N-Acetyl-L-glutamate <=> ADP + N-Acetyl-L-glutamate 5-phosphate (R02649, EC 2.7.2.8). Catalysed by acetylglutamate kinase: argB (PaSha_25765).
- Pantetheine 4'-phosphate <=> Dephospho-CoA. ATP + Pantetheine 4'-phosphate <=> Diphosphate + Dephospho-CoA (R03035, EC 2.7.7.3). Catalysed by pantetheine-phosphate adenylyltransferase: coaD (PaSha_03560).
- Pyridoxine phosphate <=> Pyridoxal phosphate. Pyridoxine phosphate + Oxygen <=> Hydrogen peroxide + Pyridoxal phosphate (R00278, EC 1.4.3.5). Catalysed by pyridoxamine 5'-phosphate oxidase: pdxH (PaSha_07790).
- O-Phospho-L-serine <=> N-[(2S)-2-Amino-2-carboxyethyl]-L-glutamate. O-Phospho-L-serine + L-Glutamate <=> N-[(2S)-2-Amino-2-carboxyethyl]-L-glutamate + Orthophosphate (R11705, EC 2.5.1.140). Catalysed by N-(2-amino-2-carboxyethyl)-L-glutamate synthase: sbnA (PaSha_21555).
- IMP <=> Inosine. IMP + H2O <=> Inosine + Orthophosphate (R01126, EC 3.1.3.5). Catalysed by 5'-nucleotidase: PaSha_17610.
- AMP <=> Adenosine. AMP + H2O <=> Adenosine + Orthophosphate (R00183, EC 3.1.3.5). Catalysed by 5'-nucleotidase: PaSha_17610.
- Thiamin monophosphate <=> Thiamine. Thiamin monophosphate + H2O <=> Thiamine + Orthophosphate (R02135, EC 3.1.3.100). Catalysed by ribosome biogenesis GTPase / thiamine phosphate phosphatase: rsgA (PaSha_16115).
- UDP-N-acetyl-alpha-D-glucosamine <=> UDP-2-acetamido-2,6-dideoxy-beta-L-arabino-hexos-4-ulose. UDP-N-acetyl-alpha-D-glucosamine <=> UDP-2-acetamido-2,6-dideoxy-beta-L-arabino-hexos-4-ulose + H2O (R09697, EC 4.2.1.115). Catalysed by UDP-N-acetylglucosamine 4,6-dehydratase: pseB (PaSha_10105).
- 2-trans,6-trans-Farnesal <=> Farnesoic acid. 2-trans,6-trans-Farnesal + NAD+ + H2O <=> Farnesoic acid + NADH + H+ (R08146, EC 1.2.1.3). Catalysed by aldehyde dehydrogenase (NAD+): PaSha_14865.
- Carbamoyl phosphate <=> N-Carbamoyl-L-aspartate. Carbamoyl phosphate + L-Aspartate <=> Orthophosphate + N-Carbamoyl-L-aspartate (R01397, EC 2.1.3.2). Catalysed by aspartate carbamoyltransferase catalytic subunit: PaSha_22495.
- Orotidine 5'-phosphate <=> UMP. Orotidine 5'-phosphate <=> UMP + CO2 (R00965, EC 4.1.1.23). Catalysed by orotidine-5'-phosphate decarboxylase: pyrF (PaSha_22520).
- (2S)-Lactyl-2-diphospho-5'-guanosine + 7,8-Didemethyl-8-hydroxy-5-deazariboflavin <=> Coenzyme F420-0. 7,8-Didemethyl-8-hydroxy-5-deazariboflavin + (2S)-Lactyl-2-diphospho-5'-guanosine <=> Coenzyme F420-0 + GMP (R09398, EC 2.7.8.28). Catalysed by LPPG:FO 2-phospho-L-lactate transferase: PaSha_15915.
- 7,8-Diaminononanoate <=> Dethiobiotin. ATP + 7,8-Diaminononanoate + CO2 <=> ADP + Orthophosphate + Dethiobiotin (R03182, EC 6.3.3.3). Catalysed by dethiobiotin synthetase: bioD (PaSha_00575).
- Dethiobiotin <=> Biotin. Dethiobiotin + Sulfur donor + 2 S-Adenosyl-L-methionine + 2 e- + 2 H+ <=> Biotin + 2 L-Methionine + 2 5'-Deoxyadenosine (R01078, EC 2.8.1.6). Catalysed by biotin synthase: bioB (PaSha_00570).
- Urate <=> 5-Hydroxyisourate. Urate + Oxygen + H2O <=> 5-Hydroxyisourate + Hydrogen peroxide (R02106, EC 1.7.3.3). Catalysed by urate oxidase: pucL (PaSha_24880).
- Allantoate <=> Urea. Allantoate + H2O <=> (S)-Ureidoglycolate + Urea (R02422, EC 3.5.3.4). Catalysed by allantoicase: alc (PaSha_24940).
- L-Aspartate 4-semialdehyde <=> L-2,4-Diaminobutanoate. L-Glutamate + L-Aspartate 4-semialdehyde <=> 2-Oxoglutarate + L-2,4-Diaminobutanoate (R06977, EC 2.6.1.76). Catalysed by diaminobutyrate-2-oxoglutarate transaminase: ectB (PaSha_13150).
- L-2,4-Diaminobutanoate <=> N(gamma)-Acetyldiaminobutyrate. L-2,4-Diaminobutanoate + Acetyl-CoA <=> N(gamma)-Acetyldiaminobutyrate + CoA (R06978, EC 2.3.1.178). Catalysed by L-2,4-diaminobutyric acid acetyltransferase: ectA (PaSha_13145).
- Iminoaspartate <=> Quinolinate. Quinolinate + 2 H2O + Orthophosphate <=> Iminoaspartate + Glycerone phosphate (R04292, EC 2.5.1.72). Catalysed by quinolinate synthase: nadA (PaSha_00535).
- dTDP-4-oxo-6-deoxy-D-glucose <=> dTDP-3,4-dioxo-2,6-dideoxy-D-glucose. dTDP-4-oxo-6-deoxy-D-glucose <=> dTDP-3,4-dioxo-2,6-dideoxy-D-glucose + H2O (R05518, EC 4.2.1.159). Catalysed by dTDP-4-dehydro-6-deoxy-alpha-D-glucopyranose 2,3-dehydratase: PaSha_27245.
- GTP <=> (8S)-3',8-Cyclo-7,8-dihydroguanosine 5'-triphosphate. GTP + S-Adenosyl-L-methionine + Reduced acceptor <=> (8S)-3',8-Cyclo-7,8-dihydroguanosine 5'-triphosphate + 5'-Deoxyadenosine + L-Methionine + Acceptor (R09394, EC 4.1.99.22). Catalysed by GTP 3',8-cyclase: moaA (PaSha_13710).
- (8S)-3',8-Cyclo-7,8-dihydroguanosine 5'-triphosphate <=> Precursor Z. (8S)-3',8-Cyclo-7,8-dihydroguanosine 5'-triphosphate + H2O <=> Precursor Z + Diphosphate (R11372, EC 4.6.1.17). Catalysed by cyclic pyranopterin monophosphate synthase: moaC (PaSha_13265).
- Sarcosine <=> Glycine. Sarcosine + H2O + Oxygen <=> Glycine + Formaldehyde + Hydrogen peroxide (R00610, EC 1.5.3.1). Catalysed by sarcosine oxidase, subunit gamma: PaSha_05030.
- Sarcosine <=> Glycine. Sarcosine + Tetrahydrofolate + Oxygen <=> Glycine + 5,10-Methylenetetrahydrofolate + Hydrogen peroxide (R12967, EC 1.5.3.24). Catalysed by sarcosine oxidase, subunit gamma: PaSha_05030.
- 3-Amino-4-hydroxybenzoate <=> 3-Amino-2,4-dihydroxybenzoate. 3-Amino-4-hydroxybenzoate + NADPH + H+ + Oxygen <=> 3-Amino-2,4-dihydroxybenzoate + NADP+ + H2O (R12912, EC 1.14.13.249). Catalysed by 3-amino-4-hydroxybenzoate 2-monooxygenase: PaSha_01090.
- 8-Amino-7-(carboxyamino)nonanoate <=> Dethiobiotin. 8-Amino-7-(carboxyamino)nonanoate + ATP <=> Dethiobiotin + ADP + Orthophosphate (R12934, EC 6.3.3.3). Catalysed by dethiobiotin synthetase: bioD.
- L-Glutamate + L-Cysteine <=> gamma-L-Glutamyl-L-cysteine. ATP + L-Glutamate + L-Cysteine <=> ADP + Orthophosphate + gamma-L-Glutamyl-L-cysteine (R00894, EC 6.3.2.2). Catalysed by glutamate---cysteine ligase: egtA (PaSha_22875).
- gamma-L-Glutamyl-S-(hercyn-2-yl)-L-cysteine S-oxide <=> S-(Hercyn-2-yl)-L-cysteine S-oxide. gamma-L-Glutamyl-S-(hercyn-2-yl)-L-cysteine S-oxide + H2O <=> S-(Hercyn-2-yl)-L-cysteine S-oxide + L-Glutamate (R11021, EC 3.5.1.118). Catalysed by gamma-glutamyl hercynylcysteine S-oxide hydrolase: egtC (PaSha_22885).
- Glycolipid 4 <=> Glycolipid 5. UDP-alpha-D-galactofuranose + Glycolipid 4 <=> UDP + Glycolipid 5 (R12080, EC 2.4.1.288). Catalysed by galactofuranosylgalactofuranosylrhamnosyl-N-acetylglucosaminyl-diphospho-decaprenol beta-1,5/1,6-galactofuranosyltransferase: PaSha_10030.
- S,S-Dimethyl-beta-propiothetin <=> Dimethyl sulfide + Acrylic acid (R02574, EC 4.4.1.3). Catalysed by dimethylpropiothetin dethiomethylase: PaSha_16460.
- L-Serine + L-Homocysteine <=> L-Cystathionine. L-Serine + L-Homocysteine <=> L-Cystathionine + H2O (R01290, EC 4.2.1.22). Catalysed by cystathionine beta-synthase: PaSha_06570.
- ADP <=> ATP. ATP + NDP <=> ADP + Nucleoside triphosphate (R00331, EC 2.7.4.6). Catalysed by nucleoside-diphosphate kinase: ndk.
- N4-Acetylaminobutanal <=> 4-Acetamidobutanoate. N4-Acetylaminobutanal + NAD+ + H2O <=> 4-Acetamidobutanoate + NADH + H+ (R05050, EC 1.2.1.3). Catalysed by aldehyde dehydrogenase (NAD+): PaSha_14865.
- Sulfate <=> Adenylyl sulfate. ATP + Sulfate <=> Diphosphate + Adenylyl sulfate (R00529, EC 2.7.7.4). Catalysed by sulfate adenylyltransferase subunit 2: cysD (PaSha_02080).
- (R)-2-Methylmalate <=> 2-Methylmaleate. (R)-2-Methylmalate <=> 2-Methylmaleate + H2O (R03896, EC 4.2.1.35). Catalysed by 3-isopropylmalate/(R)-2-methylmalate dehydratase large subunit: leuC; 3-isopropylmalate/(R)-2-methylmalate dehydratase small subunit: leuD.
- 2-Methylmaleate <=> D-erythro-3-Methylmalate. 2-Methylmaleate + H2O <=> D-erythro-3-Methylmalate (R03898, EC 4.2.1.35). Catalysed by 3-isopropylmalate/(R)-2-methylmalate dehydratase large subunit: leuC; 3-isopropylmalate/(R)-2-methylmalate dehydratase small subunit: leuD.
- alpha-D-Galactose <=> alpha-D-Galactose 1-phosphate. ATP + alpha-D-Galactose <=> ADP + alpha-D-Galactose 1-phosphate (R01092, EC 2.7.1.6). Catalysed by galactokinase: galK (PaSha_24475).
- 2,5-Dioxopentanoate <=> 2-Oxoglutarate. 2,5-Dioxopentanoate + NADP+ + H2O <=> 2-Oxoglutarate + NADPH + H+ (R00264, EC 1.2.1.3). Catalysed by aldehyde dehydrogenase (NAD+): PaSha_14865.
- GMP <=> Guanosine. GMP + H2O <=> Guanosine + Orthophosphate (R01227, EC 3.1.3.5). Catalysed by 5'-nucleotidase: PaSha_17610.
- 3-(Methylthio)acryloyl-CoA <=> Methanethiol + Acetaldehyde. 3-(Methylthio)acryloyl-CoA + 2 H2O <=> Acetaldehyde + Methanethiol + CoA + CO2 (R10936, EC 4.2.1.155). Catalysed by (methylthio)acryloyl-CoA hydratase: PaSha_03990.
- alpha-D-Glucose 6-phosphate <=> D-Glucose 1-phosphate. D-Glucose 1-phosphate <=> alpha-D-Glucose 6-phosphate (R00959, EC 5.4.2.2). Catalysed by phosphoglucomutase: PaSha_24340.
- L-Arogenate <=> L-Phenylalanine. L-Arogenate <=> L-Phenylalanine + H2O + CO2 (R00691, EC 4.2.1.51). Catalysed by prephenate dehydratase: pheA.
- Nitrite <=> Ammonia. Ammonia + 3 NAD+ + 2 H2O <=> Nitrite + 3 NADH + 3 H+ (R00787, EC 1.7.1.15). Catalysed by nitrite reductase (NADH) small subunit: nirD (PaSha_05800).
- Hexadecanoic acid <=> Palmitoyl-CoA. ATP + Hexadecanoic acid + CoA <=> AMP + Palmitoyl-CoA + Diphosphate (R01280, EC 6.2.1.3). Catalysed by long-chain-fatty-acid---CoA ligase: PaSha_25290.
- Ubiquinone + NADH + H+ => Ubiquinol + NAD+. Ubiquinone + NADH + H+ + 4 H+ <=> Ubiquinol + NAD+ + 4 H+ (R11945, EC 7.1.1.2). Catalysed by NADH-quinone oxidoreductase subunit A: PaSha_14480, PaSha_26800; NADH-quinone oxidoreductase subunit E: nuoE (PaSha_14500); NADH-quinone oxidoreductase subunit I: nuoI (PaSha_14520); NADH-quinone oxidoreductase subunit K: nuoK (PaSha_14530).
